One subsystem of Escherichia coli str. K-12 substr. MG1655 (brsynth/rpExtractSink), a genome-scale metabolic model of Escherichia coli K-12: 8 reactions and 9 genes.
The model file names no subsystems; reactions are grouped by the subsystem or pathway that their identifiers have in BiGG, VMH, KEGG or MetaCyc, so a group may be only a fragment of its pathway.

1. R376B95D9, EC 1.1.1.40
   NADP(+) + (S)-malate → CO2 + pyruvate + NADPH  (cytoplasm)
   Genes: MAO2_ECOLI
   Rhea 18253, 18254; KEGG R00216; MetaNetX MNXR101443

2. R269FD9C3, EC 2.7.9.2
   H2O + pyruvate + ATP → 2 H(+) + AMP + phosphoenolpyruvate + phosphate  (cytoplasm)
   Genes: PPSA_ECOLI
   Rhea 11364, 11365; KEGG R00199; MetaNetX MNXR103140

3. RC978DBA, EC 2.7.1.40
   H(+) + ADP + phosphoenolpyruvate → pyruvate + ATP  (cytoplasm)
   Genes: KPYK1_ECOLI or KPYK2_ECOLI
   Rhea 18157, 18158; KEGG R00200; MetaNetX MNXR103371

4. RE9BEE912, EC 4.1.1.31
   CO2 + H2O + phosphoenolpyruvate → H(+) + oxaloacetate + phosphate  (cytoplasm)
   Genes: CAPP_ECOLI
   Rhea 23072, 23073; KEGG R00345; MetaNetX MNXR103096

5. RED1711AE, EC 4.1.1.49
   ATP + oxaloacetate → CO2 + ADP + phosphoenolpyruvate  (cytoplasm)
   Genes: PCKA_ECOLI
   Rhea 18617, 18618; KEGG R00341; MetaNetX MNXR103099

6. RF07C7ED, EC 1.1.1.38, 1.1.1.40, 4.1.1.3
   H(+) + oxaloacetate → CO2 + pyruvate  (cytoplasm)
   Genes: ALKH_ECOLI
   Rhea 15641, 15642; KEGG R00217; MetaNetX MNXR102097

7. R841CD691, EC 1.1.1.38, 1.1.1.39
   NAD(+) + (S)-malate → NADH + CO2 + pyruvate  (cytoplasm)
   Genes: MAO1_ECOLI
   Rhea 12653, 12654; KEGG R00214; MetaNetX MNXR101446

8. RFA5D9229, EC 1.1.1.83
   (R)-malate + NAD(+) → NADH + CO2 + pyruvate  (cytoplasm)
   Genes: DMLA_ECOLI
   Rhea 18365, 18366; KEGG R00215; MetaNetX MNXR101339

Genes: PPSA_ECOLI, MAO2_ECOLI, MAO1_ECOLI, KPYK1_ECOLI, KPYK2_ECOLI, CAPP_ECOLI, PCKA_ECOLI, ALKH_ECOLI, DMLA_ECOLI

Subsystem: seed:Pyruvate metabolism I/ anaplerotic reactions, PEP/Oxaloacetate to Phosphoenolpyruvate